Genome-scale metabolic model of Lipomyces starkeyi (LabFisUFV/lista-GEM): Meiosis - yeast
Organism: an organism or community that the file does not name
5 reactions and 13 genes.

- ATP => 3',5'-cyclic AMP + diphosphate in the cytoplasm. adenylate cyclase (EC 4.6.1.1), encoded by ODQ69213.1. Rhea 15389; KEGG R00089; MetaNetX MNXR95444. Included by getModelFromHomology
- D-fructose [extracellular] + H+ [extracellular] => D-fructose [cytoplasm] + H+ [cytoplasm]. D-fructose transport, encoded by ODQ71194.1 or ODQ75362.1 or ODQ68945.1 or ODQ70335.1 or ODQ71194.1 or ODQ71403.1 or ODQ72827.1 or ODQ72833.1 or ODQ68945.1 or ODQ70335.1 or ODQ71194.1 or ODQ71403.1 or ODQ72833.1 or ODQ68945.1 or ODQ70335.1 or ODQ71194.1 or ODQ71403.1 or ODQ72827.1 or ODQ72833.1 or ODQ73932.1 or ODQ75362.1 or ODQ68945.1 or ODQ70335.1 or ODQ71194.1 or ODQ71403.1 or ODQ72833.1. Included by getModelFromHomology
- D-galactose [extracellular] + H+ [extracellular] => D-galactose [cytoplasm] + H+ [cytoplasm]. D-galactose transport, encoded by ODQ71194.1 or ODQ75362.1 or ODQ69152.1 or ODQ76074.1 or ODQ68945.1 or ODQ70335.1 or ODQ71194.1 or ODQ71403.1 or ODQ72827.1 or ODQ72833.1 or ODQ68945.1 or ODQ70335.1 or ODQ71194.1 or ODQ71403.1 or ODQ72827.1 or ODQ72833.1 or ODQ73932.1 or ODQ75362.1 or ODQ68945.1 or ODQ70335.1 or ODQ71194.1 or ODQ71403.1 or ODQ72833.1. Included by getModelFromHomology
- D-mannose [extracellular] + H+ [extracellular] => D-mannose [cytoplasm] + H+ [cytoplasm]. D-mannose transport, encoded by ODQ71194.1 or ODQ75362.1 or ODQ68945.1 or ODQ70335.1 or ODQ71194.1 or ODQ71403.1 or ODQ72827.1 or ODQ72833.1 or ODQ68945.1 or ODQ70335.1 or ODQ71194.1 or ODQ71403.1 or ODQ72833.1 or ODQ68945.1 or ODQ70335.1 or ODQ71194.1 or ODQ71403.1 or ODQ72827.1 or ODQ72833.1 or ODQ73932.1 or ODQ75362.1 or ODQ68945.1 or ODQ70335.1 or ODQ71194.1 or ODQ71403.1 or ODQ72833.1. Included by getModelFromHomology
- D-glucose [extracellular] => D-glucose [cytoplasm]. glucose transport, encoded by ODQ68945.1 or ODQ70335.1 or ODQ71194.1 or ODQ71403.1 or ODQ72833.1 or ODQ68945.1 or ODQ70335.1 or ODQ71194.1 or ODQ71403.1 or ODQ72833.1 or ODQ68945.1 or ODQ70335.1 or ODQ71194.1 or ODQ71403.1 or ODQ72827.1 or ODQ72833.1 or ODQ73932.1 or ODQ75362.1 or ODQ69152.1 or ODQ76074.1 or ODQ73401.1 or ODQ75394.1. MetaNetX MNXR137960, MNXR138465. Included by getModelFromHomology

Genes: ODQ69213.1, ODQ71194.1, ODQ75362.1, ODQ68945.1, ODQ70335.1, ODQ71403.1, ODQ72827.1, ODQ72833.1, ODQ73932.1, ODQ69152.1, ODQ76074.1, ODQ73401.1, ODQ75394.1